One subsystem of BiGGr 562_55296, a genome-scale metabolic model of Escherichia coli (genome 562.55296): 68 reactions and 69 genes.
The model file names no subsystems; reactions are grouped by the subsystem or pathway that their identifiers have in BiGG, VMH, KEGG or MetaCyc, so a group may be only a fragment of its pathway.

1. sulfate transport via ABC system (periplasm), EC 3.6.3.25
   ATP(4-) [cytosol] + H2O [cytosol] + sulfate [periplasm] → ADP(3-) [cytosol] + hydron [cytosol] + phosphate [cytosol] + sulfate [cytosol]
   Genes: (HPMMEPBK_01584 and HPMMEPBK_01585 and HPMMEPBK_01583 and HPMMEPBK_01586) or (HPMMEPBK_04464 and HPMMEPBK_04465 and HPMMEPBK_04463) or (HPMMEPBK_01583 and HPMMEPBK_01584 and HPMMEPBK_01585 and HPMMEPBK_03219)

2. nitrite transport in via proton symport, reversible (periplasm)
   hydron [periplasm] + nitrite [periplasm] ⇌ hydron [cytosol] + nitrite [cytosol]
   Genes: HPMMEPBK_00309 or HPMMEPBK_02644

3. chloride transport out via proton antiport (2:1) (periplasm)
   2 chloride [periplasm] + hydron [cytosol] → 2 chloride [cytosol] + hydron [periplasm]
   Genes: HPMMEPBK_03878

4. potassium transport in via proton symport (periplasm)
   hydron [periplasm] + potassium(1+) [periplasm] → hydron [cytosol] + potassium(1+) [cytosol]
   Genes: (HPMMEPBK_03144 and HPMMEPBK_00378 and HPMMEPBK_02564) or HPMMEPBK_00334 or (HPMMEPBK_00378 and HPMMEPBK_00440 and HPMMEPBK_02564) or HPMMEPBK_03035

5. selenate glutathione reductase
   4 glutathionate(1-) + 2 hydron + selenite(2-) → selenodiglutathione(2-) + glutathione disulfide(2-) + 3 H2O  (cytosol)

6. selenate glutathione reductase II
   selenodiglutathione(2-) + hydron + NADPH(4-) → glutathioselenol(1-) + glutathionate(1-) + NADP(3-)  (cytosol)

7. selenate glutathione reductase III
   glutathioselenol(1-) + NADPH(4-) → glutathionate(1-) + NADP(3-) + selanide  (cytosol)

8. arsenate reductase, EC 1.20.4.1
   arsenate(3-) + 2 glutathionate(1-) → arsenite(3-) + glutathione disulfide(2-) + H2O  (cytosol)
   Genes: HPMMEPBK_01650

9. magnesium (Mg+2) transport in/out via proton antiport (periplasm)
   2 hydron [cytosol] + magnesium(2+) [periplasm] ⇌ 2 hydron [periplasm] + magnesium(2+) [cytosol]

10. aerobactin secretion (to periplasm)
   aerobactinate(3-) [cytosol] + hydron [periplasm] → aerobactinate(3-) [periplasm] + hydron [cytosol]

11. enterochelin transport (secretion periplasm)
   enterobactin [periplasm] + hydron [periplasm] → enterobactin [extracellular space] + hydron [cytosol]
   Genes: HPMMEPBK_02295

12. ferroxidase, EC 1.16.3.1
   4 iron(2+) + 4 hydron + dioxygen → 4 iron(3+) + 2 H2O  (periplasm)
   Genes: HPMMEPBK_03846 or HPMMEPBK_02612

13. iron (III) transport via ABC system (periplasm to cytoplasm), EC 3.6.3.30
   ATP(4-) [cytosol] + iron(3+) [periplasm] + H2O [cytosol] → ADP(3-) [cytosol] + iron(3+) [cytosol] + hydron [cytosol] + phosphate [cytosol]

14. cadmium (Cd+2) transport out via proton antiport (periplasm)
   cadmium(2+) [cytosol] + hydron [periplasm] → cadmium(2+) [periplasm] + hydron [cytosol]
   Genes: HPMMEPBK_03216 or HPMMEPBK_04452

15. cadmium (+2) transport in via permease (no H+)
   cadmium(2+) [periplasm] → cadmium(2+) [cytosol]
   Genes: HPMMEPBK_02299

16. Cadmium (Cd+2) ABC transporter (periplasm), EC 3.6.3.3, 3.6.3.46
   ATP(4-) [cytosol] + cadmium(2+) [cytosol] + H2O [cytosol] → ADP(3-) [cytosol] + cadmium(2+) [periplasm] + hydron [cytosol] + phosphate [cytosol]
   Genes: HPMMEPBK_02745

17. iron (II) transport in via proton symport (periplasm)
   iron(2+) [periplasm] + hydron [periplasm] → iron(2+) [cytosol] + hydron [cytosol]
   Genes: HPMMEPBK_01554

18. iron (Fe+2) transport out via proton antiport (periplasm)
   iron(2+) [cytosol] + hydron [periplasm] → iron(2+) [periplasm] + hydron [cytosol]
   Genes: HPMMEPBK_03216

19. iron (II) transport via ABC system (periplasm)
   ATP(4-) [cytosol] + iron(2+) [periplasm] + H2O [cytosol] → ADP(3-) [cytosol] + iron(2+) [cytosol] + hydron [cytosol] + phosphate [cytosol]
   Genes: HPMMEPBK_02685

20. iron (+2) transport in via permease (no H+)
   iron(2+) [periplasm] → iron(2+) [cytosol]
   Genes: HPMMEPBK_02299

21. sodium proton antiporter (H:NA is 1.5) (periplasm)
   3 hydron [periplasm] + 2 sodium(1+) [cytosol] → 3 hydron [cytosol] + 2 sodium(1+) [periplasm]
   Genes: HPMMEPBK_00266

22. calcium / sodium antiporter (1:1)
   calcium(2+) [cytosol] + sodium(1+) [periplasm] ⇌ calcium(2+) [periplasm] + sodium(1+) [cytosol]
   Genes: HPMMEPBK_02452

23. sodium proton antiporter (H:NA is 2) (periplasm)
   2 hydron [periplasm] + sodium(1+) [cytosol] → 2 hydron [cytosol] + sodium(1+) [periplasm]
   Genes: HPMMEPBK_03745

24. sodium transport out via proton antiport (cytoplasm to periplasm)
   hydron [periplasm] + sodium(1+) [cytosol] → hydron [cytosol] + sodium(1+) [periplasm]
   Genes: HPMMEPBK_04543 or HPMMEPBK_00301

25. zinc (Zn+2) transport out via proton antiport (periplasm)
   hydron [periplasm] + zinc(2+) [cytosol] → hydron [cytosol] + zinc(2+) [periplasm]
   Genes: HPMMEPBK_03216 or HPMMEPBK_04452

26. zinc (Zn+2) transport via ABC system (periplasm), EC 3.6.3.5
   ATP(4-) [cytosol] + H2O [cytosol] + zinc(2+) [periplasm] → ADP(3-) [cytosol] + hydron [cytosol] + phosphate [cytosol] + zinc(2+) [cytosol]
   Genes: HPMMEPBK_00962 and HPMMEPBK_00961 and HPMMEPBK_00960

27. Zinc (Zn+2) ABC transporter, efflux (periplasm), EC 3.6.3.5
   ATP(4-) [cytosol] + H2O [cytosol] + zinc(2+) [cytosol] → ADP(3-) [cytosol] + hydron [cytosol] + phosphate [cytosol] + zinc(2+) [periplasm]
   Genes: HPMMEPBK_02745

28. zinc transport in via permease (no H+)
   zinc(2+) [periplasm] → zinc(2+) [cytosol]
   Genes: HPMMEPBK_02299

29. potassium transport out via proton antiport (periplasm)
   hydron [periplasm] + potassium(1+) [cytosol] → hydron [cytosol] + potassium(1+) [periplasm]
   Genes: HPMMEPBK_02627 or HPMMEPBK_03775 or HPMMEPBK_00301 or HPMMEPBK_04543

30. Potassium ABC transporter (periplasm), EC 3.6.3.10, 3.6.3.12
   ATP(4-) [cytosol] + H2O [cytosol] + potassium(1+) [periplasm] → ADP(3-) [cytosol] + hydron [cytosol] + potassium(1+) [cytosol] + phosphate [cytosol]
   Genes: HPMMEPBK_04392 and HPMMEPBK_04391 and HPMMEPBK_04390

31. mercury (Hg+2) transport out via proton antiport (periplasm)
   hydron [periplasm] + mercury(2+) [cytosol] → hydron [cytosol] + mercury(2+) [periplasm]
   Genes: HPMMEPBK_03216

32. sulfate transport in via proton symport (periplasm to cytoplasm)
   hydron [periplasm] + sulfate [periplasm] → hydron [cytosol] + sulfate [cytosol]
   Genes: HPMMEPBK_01575

33. Cuprous Oxidase (Cu+1), EC 1.16.3
   4 copper(1+) + 4 hydron + dioxygen → 4 copper(2+) + 2 H2O  (periplasm)
   Genes: HPMMEPBK_03846

34. copper transport in via permease (no H+)
   copper(2+) [periplasm] → copper(2+) [cytosol]
   Genes: HPMMEPBK_02299

35. Copper (Cu+2) ABC transporter (periplasm), EC 3.6.3, 3.6.3.4
   ATP(4-) [cytosol] + copper(2+) [cytosol] + H2O [cytosol] → ADP(3-) [cytosol] + copper(2+) [periplasm] + hydron [cytosol] + phosphate [cytosol]
   Genes: HPMMEPBK_02745

36. cobalt (Co+2) transport out via proton antiport (periplasm)
   cobalt(2+) [cytosol] + hydron [periplasm] → cobalt(2+) [periplasm] + hydron [cytosol]
   Genes: HPMMEPBK_04452 or HPMMEPBK_03216

37. cobalt transport in via permease (no H+)
   cobalt(2+) [periplasm] → cobalt(2+) [cytosol]
   Genes: HPMMEPBK_02299 or HPMMEPBK_03100

38. Cobalt (Co+2) ABC transporter (periplasm)
   ATP(4-) [cytosol] + cobalt(2+) [cytosol] + H2O [cytosol] → ADP(3-) [cytosol] + cobalt(2+) [periplasm] + hydron [cytosol] + phosphate [cytosol]
   Genes: HPMMEPBK_02745

39. calcium (Ca+2) transport out via proton antiport (periplasm)
   calcium(2+) [cytosol] + hydron [periplasm] → calcium(2+) [periplasm] + hydron [cytosol]
   Genes: HPMMEPBK_00301

40. nickle (Ni+2) transport out via proton antiport (periplasm)
   hydron [periplasm] + nickel(2+) [cytosol] → hydron [cytosol] + nickel(2+) [periplasm]
   Genes: HPMMEPBK_03216 or HPMMEPBK_04452

41. nickel transport via ABC system (uptake, periplasm), EC 3.6.3.24
   ATP(4-) [cytosol] + H2O [cytosol] + nickel(2+) [periplasm] → ADP(3-) [cytosol] + hydron [cytosol] + nickel(2+) [cytosol] + phosphate [cytosol]
   Genes: (HPMMEPBK_02756 and HPMMEPBK_02752 and HPMMEPBK_02755 and HPMMEPBK_02753 and HPMMEPBK_02754) or HPMMEPBK_03585

42. Nickle (Ni+2) ABC transporter (periplasm), EC 3.6.3.24
   ATP(4-) [cytosol] + H2O [cytosol] + nickel(2+) [cytosol] → ADP(3-) [cytosol] + hydron [cytosol] + nickel(2+) [periplasm] + phosphate [cytosol]
   Genes: HPMMEPBK_02745

43. nickel (+2) transport in via permease (no H+)
   nickel(2+) [periplasm] → nickel(2+) [cytosol]
   Genes: HPMMEPBK_03100

44. manganese (Mn+2) transport out via proton antiport (periplasm)
   hydron [periplasm] + manganese(2+) [cytosol] → hydron [cytosol] + manganese(2+) [periplasm]
   Genes: HPMMEPBK_03216 or HPMMEPBK_04452

45. manganese transport in via permease (no H+)
   manganese(2+) [periplasm] → manganese(2+) [cytosol]
   Genes: HPMMEPBK_02299

46. phosphate reversible transport via symport (periplasm)
   hydron [periplasm] + phosphate [periplasm] → hydron [cytosol] + phosphate [cytosol]
   Genes: HPMMEPBK_02770 or HPMMEPBK_02249

47. nitrate transport in via nitrite antiport (periplasm)
   nitrite [cytosol] + nitrate [periplasm] → nitrite [periplasm] + nitrate [cytosol]
   Genes: HPMMEPBK_00309 or HPMMEPBK_00583

48. Enterochelin Esterase, EC 3.1.1
   enterobactin + 3 H2O → 3 N-(2,3-dihydroxybenzoyl)-L-serinate + 3 hydron  (cytosol)
   Genes: HPMMEPBK_04282

49. Copper (Cu +1) ABC transporter (periplasm), EC 3.6.3.54
   ATP(4-) [cytosol] + copper(1+) [cytosol] + H2O [cytosol] → ADP(3-) [cytosol] + copper(1+) [periplasm] + hydron [cytosol] + phosphate [cytosol]
   Genes: HPMMEPBK_04198

50. Mercury (Hg+2) ABC transporter (periplasm)
   ATP(4-) [cytosol] + H2O [cytosol] + mercury(2+) [cytosol] → ADP(3-) [cytosol] + hydron [cytosol] + mercury(2+) [periplasm] + phosphate [cytosol]
   Genes: HPMMEPBK_02745

51. silver transport out via proton antiport
   silver(1+) [cytosol] + hydron [extracellular space] → silver(1+) [extracellular space] + hydron [cytosol]
   Genes: HPMMEPBK_04266 and HPMMEPBK_04268 and HPMMEPBK_04267 and HPMMEPBK_04269

52. ammonia reversible transport (periplasm)
   ammonium [periplasm] ⇌ ammonium [cytosol]
   Genes: HPMMEPBK_04166

53. phosphate transport via ABC system (uptake, periplasm), EC 3.6.3.27
   ATP(4-) [cytosol] + H2O [cytosol] + phosphate [periplasm] → ADP(3-) [cytosol] + hydron [cytosol] + 2 phosphate [cytosol]
   Genes: HPMMEPBK_03013 and HPMMEPBK_03015 and HPMMEPBK_03016 and HPMMEPBK_03014

54. tungstate transport via ABC system (periplasm), EC 3.6.3.55
   ATP(4-) [cytosol] + H2O [cytosol] + tungstate [periplasm] → ADP(3-) [cytosol] + hydron [cytosol] + phosphate [cytosol] + tungstate [cytosol]
   Genes: HPMMEPBK_04464 and HPMMEPBK_04465 and HPMMEPBK_04463

55. molybdate transport via ABC system (periplasm), EC 3.6.3.29
   ATP(4-) [cytosol] + H2O [cytosol] + molybdate [periplasm] → ADP(3-) [cytosol] + hydron [cytosol] + molybdate [cytosol] + phosphate [cytosol]
   Genes: (HPMMEPBK_04464 and HPMMEPBK_04465 and HPMMEPBK_04463) or (HPMMEPBK_01583 and HPMMEPBK_01584 and HPMMEPBK_01585 and HPMMEPBK_03219) or (HPMMEPBK_01586 and HPMMEPBK_01583 and HPMMEPBK_01584 and HPMMEPBK_01585)

56. Magnesium (Mg+2) ABC transporter (ubtake, periplasm), EC 3.6.3.2
   ATP(4-) [cytosol] + H2O [cytosol] + magnesium(2+) [periplasm] → ADP(3-) [cytosol] + hydron [cytosol] + magnesium(2+) [cytosol] + phosphate [cytosol]
   Genes: HPMMEPBK_03585

57. magnesium (+2) transport in via diffusion
   magnesium(2+) [periplasm] → magnesium(2+) [cytosol]
   Genes: HPMMEPBK_03100

58. selenatenate transport via ABC system (periplasm)
   ATP(4-) [cytosol] + H2O [cytosol] + selenate [periplasm] → ADP(3-) [cytosol] + hydron [cytosol] + phosphate [cytosol] + selenate [cytosol]
   Genes: (HPMMEPBK_01584 and HPMMEPBK_01583 and HPMMEPBK_01586 and HPMMEPBK_01585) or (HPMMEPBK_01584 and HPMMEPBK_01583 and HPMMEPBK_03219 and HPMMEPBK_01585)

59. selenate reductase
   menaquinol-8 + selenate → H2O + menaquinone-8 + selenite(2-)  (cytosol)
   Genes: HPMMEPBK_00684 and HPMMEPBK_00685 and HPMMEPBK_00683 and HPMMEPBK_00682

60. chloride ion transport in via diffusion (periplasm)
   chloride [periplasm] → chloride [cytosol]
   Genes: HPMMEPBK_00687

61. phosphate export via facillated diffusion (periplasm)
   phosphate [cytosol] → phosphate [periplasm]
   Genes: HPMMEPBK_03320

62. aminoalkylphosphonate N-acetyltransferase
   acetyl-CoA(4-) + (aminomethyl)phosphonate(1-) → (acetamidomethyl)phosphonate(1-) + coenzyme A(4-)  (cytosol)
   Genes: HPMMEPBK_03399

63. selenite ABC transporter (periplasm)
   ATP(4-) [cytosol] + H2O [cytosol] + selenite(2-) [periplasm] → ADP(3-) [cytosol] + hydron [cytosol] + phosphate [cytosol] + selenite(2-) [cytosol]
   Genes: (HPMMEPBK_01584 and HPMMEPBK_01583 and HPMMEPBK_01586 and HPMMEPBK_01585) or (HPMMEPBK_01584 and HPMMEPBK_01583 and HPMMEPBK_03219 and HPMMEPBK_01585)

64. o2 transport via diffusion (periplasm)
   dioxygen [periplasm] ⇌ dioxygen [cytosol]
   Genes: none (spontaneous)

65. Hydrogen sulfide oxidation
   hydrogen sulfide + 2 dioxygen → 2 hydron + sulfate  (cytosol)

66. NO transport (diffusion)
   nitric oxide [periplasm] ⇌ nitric oxide [cytosol]
   Genes: none (spontaneous)

67. nitrious oxide transport (diffusion)
   dinitrogen oxide [periplasm] ⇌ dinitrogen oxide [cytosol]
   Genes: none (spontaneous)

68. SO2 transport via diffusion (periplasm)
   sulfur dioxide [periplasm] ⇌ sulfur dioxide [cytosol]
   Genes: none (spontaneous)

Genes: HPMMEPBK_01584, HPMMEPBK_01585, HPMMEPBK_01583, HPMMEPBK_01586, HPMMEPBK_04464, HPMMEPBK_04465, HPMMEPBK_04463, HPMMEPBK_03219, HPMMEPBK_03144, HPMMEPBK_00378, HPMMEPBK_02564, HPMMEPBK_00334, HPMMEPBK_00440, HPMMEPBK_03035, HPMMEPBK_02685, HPMMEPBK_04282, HPMMEPBK_02295, HPMMEPBK_04198, HPMMEPBK_02745, HPMMEPBK_03846, HPMMEPBK_02612, HPMMEPBK_04266, HPMMEPBK_04268, HPMMEPBK_04267, HPMMEPBK_04269, HPMMEPBK_03216, HPMMEPBK_04452, HPMMEPBK_00962, HPMMEPBK_00961, HPMMEPBK_00960, HPMMEPBK_01554, HPMMEPBK_04392, HPMMEPBK_04391, HPMMEPBK_04390, HPMMEPBK_00266, HPMMEPBK_03745, HPMMEPBK_04166, HPMMEPBK_00309, HPMMEPBK_02644, HPMMEPBK_00583, HPMMEPBK_03013, HPMMEPBK_03015, HPMMEPBK_03016, HPMMEPBK_03014, HPMMEPBK_02756, HPMMEPBK_02752, HPMMEPBK_02755, HPMMEPBK_02753, HPMMEPBK_02754, HPMMEPBK_03585, HPMMEPBK_01650, HPMMEPBK_02627, HPMMEPBK_03775, HPMMEPBK_00301, HPMMEPBK_04543, HPMMEPBK_01575, HPMMEPBK_02299, HPMMEPBK_03100, HPMMEPBK_02452, HPMMEPBK_03878, HPMMEPBK_00684, HPMMEPBK_00685, HPMMEPBK_00683, HPMMEPBK_00682, HPMMEPBK_02770, HPMMEPBK_02249, HPMMEPBK_00687, HPMMEPBK_03320, HPMMEPBK_03399

Subsystem: Inorganic Ion Transport and Metabolism